thiazole component of thiamine diphosphate biosynthesis II in an organism or community that the file does not name
Subsystem of L_lactis_310 (DriesClose/Validation-PaRMMoSaHN), a genome-scale metabolic model of an organism or community that the file does not name. It holds 3 reactions and 5 genes.

1. 1-Deoxy-D-xylulose-5-phosphate pyruvate-lyase (carboxylating), EC 2.2.1.7, 4.1.3.37
   H+ + Pyruvate + Glyceraldehyde3-phosphate => CO2 + 1-deoxy-D-xylulose5-phosphate  (cytosol)
   Genes: MAHDIM_08040 or MAHDIM_09425
   KEGG R05636; MetaNetX MNXR97831

2. RXN-9787, EC 2.8.1.7
   L-Cysteine + a [ThiI sulfur-carrier protein]-L-cysteine => L-Alanine + a ThiI persulfide  (cytosol)
   Genes: MAHDIM_02960 or MAHDIM_10165 or MAHDIM_10810

3. RXN-9788, EC 2.8.1.7
   2 Reducedferredoxin + a ThiI persulfide + Adenylated-ThiS-Proteins => AMP + 2 Oxidizedferredoxin + a [ThiI sulfur-carrier protein]-L-cysteine + C-terminal Gly-NH-CH(2)-C(O)SH residue  (cytosol)
   Genes: MAHDIM_02960 or MAHDIM_10165 or MAHDIM_10810